One subsystem of Model Exported from COBRA Toolbox (emilpaulitz/PCM), a genome-scale metabolic model of an organism or community that the file does not name: 4 reactions and 5 genes.

reaction | equation | compartment | EC | gene rule | PMID
rxn07456 | 2 Adenosine 5-triphosphate + Ammonia + Bicarbonate -> 2 Adenosine 5-diphosphate + Orthophosphate + 2 H+, proton + Carbamoyl phosphate | chloroplast | 6.3.5.5 | AXG93_1587s1090 or AXG93_3846s1130 | -
2-(Nomega-L-arginino)succinate arginine-lyase (fumarate-forming) | N-(L-Arginino)succinate <-> L-Arginine + 2 H+, proton + Fumarate | chloroplast | 4.3.2.1 | AXG93_1923s1120 | -
Carbamoyl-phosphate:L-ornithine carbamoyltransferase | L-Ornithine + Carbamoyl phosphate <-> Orthophosphate + L-Citrulline | chloroplast | 2.1.3.3 | AXG93_2852s1150 | -
L-Citrulline:L-aspartate ligase (AMP-forming) | Adenosine 5-triphosphate + Aspartate + L-Citrulline -> Diphosphate, Pyrophosphate + Adenosine 5-monophosphate + N-(L-Arginino)succinate | chloroplast | 6.3.4.5 | AXG93_2982s1080 | -

Subsystem: MetaCyc:urea cycle